Starch and sucrose metabolism in Allorhizobium ampelinum S4
Subsystem of KBase model GCF_000016285.1, a genome-scale metabolic model of Allorhizobium ampelinum S4. It holds 10 reactions and 9 genes.
The model file names no subsystems; reactions are grouped by the subsystem or pathway that their identifiers have in BiGG, VMH, KEGG or MetaCyc, so a group may be only a fragment of its pathway.

- H2O + Maltose -> 2 D-Glucose in the cytosol. maltose glucohydrolase (EC 3.2.1.20), encoded by AVI_RS13015.
- Maltose + Maltotetraose <-> D-Glucose + Maltopentaose in the cytosol. Amylomaltase (maltotetraose) (EC 2.4.1.25, 2.4.1.8, 3.2.1.20), encoded by AVI_RS19780.
- Maltose + Maltopentaose <-> D-Glucose + Maltohexaose in the cytosol. Amylomaltase (maltopentaose) (EC 2.4.1.25, 2.4.1.8, 3.2.1.20), encoded by AVI_RS19780.
- Maltose + Amylotriose <-> D-Glucose + Maltotetraose in the cytosol. Amylomaltase (maltotriose) (EC 2.4.1.25, 2.4.1.8, 3.2.1.20), encoded by AVI_RS19780.
- Maltose <-> TRHL in the cytosol. Maltose alpha-D-glucosylmutase (EC 5.4.99.16), encoded by AVI_RS19770 and AVI_RS24560.
- ATP + Glucose-1-phosphate <-> PPi + ADPglucose in the cytosol. ATP:alpha-D-glucose-1-phosphate adenylyltransferase (EC 2.7.7.27), encoded by AVI_RS14840.
- H2O + CELB -> 2 beta-D-Glucose in the cytosol. cellobiose glucohydrolase (EC 3.2.1.21), encoded by AVI_RS22765 and AVI_RS17765.
- H2O + Trehalose 6-phosphate -> Phosphate + TRHL in the cytosol. Trehalose-6-phosphate phosphohydrolase (EC 3.1.3.12), encoded by AVI_RS01530.
- CTP + Glucose-1-phosphate <-> PPi + CDP-glucose in the cytosol. CTP:alpha-D-glucose-1-phosphate cytidylyltransferase (EC 2.7.7.33), encoded by AVI_RS02520.
- H2O + CELB -> 2 D-Glucose in the cytosol. cellobiose glucohydrolase (EC 3.2.1.21, 3.2.1.74), encoded by AVI_RS17765 and AVI_RS22765.

Genes: AVI_RS13015, AVI_RS19780, AVI_RS19770, AVI_RS24560, AVI_RS14840, AVI_RS22765, AVI_RS17765, AVI_RS01530, AVI_RS02520